tRNA Charging in an organism or community that the file does not name
Subsystem of 144 (SBRG/bigg_models), a genome-scale metabolic model of an organism or community that the file does not name. It holds 22 reactions and 23 genes.

1. Alanyl-tRNA synthetase, EC 6.1.1.7
   L-Alanine + tRNA(Ala) + ATP => AMP + Diphosphate + L-Alanyl-tRNA(Ala)  (cytosol)
   Genes: ECS88_2960

2. Arginyl-tRNA synthetase, EC 6.1.1.19
   ATP + tRNA(Arg) + L-Arginine => L-Arginyl-tRNA(Arg) + AMP + Diphosphate  (cytosol)
   Genes: ECS88_1935

3. Asparaginyl-tRNA synthetase, EC 6.1.1.22
   L-Asparagine + ATP + tRNA(Asn) => Diphosphate + AMP + L-Asparaginyl-tRNA(Asn)  (cytosol)
   Genes: ECS88_0958

4. Aspartyl-tRNA synthetase, EC 6.1.1.12, 6.1.1.23
   ATP + L-Aspartate + tRNA(Asp) => L-Aspartyl-tRNA(Asp) + AMP + Diphosphate  (cytosol)
   Genes: ECS88_1924

5. Cysteinyl-tRNA synthetase, EC 6.1.1.15, 6.1.1.16
   tRNA(Cys) + L-Cysteine + ATP => L-Cysteinyl-tRNA(Cys) + AMP + Diphosphate  (cytosol)
   Genes: ECS88_0526

6. Glutaminyl-tRNA synthetase, EC 6.1.1.18
   L-Glutamine + ATP + tRNA(Gln) => Diphosphate + AMP + L-Glutaminyl-tRNA(Gln)  (cytosol)
   Genes: ECS88_0716

7. Glycyl-tRNA synthetase, EC 6.1.1.14
   tRNA(Gly) + ATP + Glycine => Diphosphate + AMP + Glycyl-tRNA(Gly)  (cytosol)
   Genes: ECS88_3976 and ECS88_3977

8. Histidyl-tRNA synthetase, EC 6.1.1.21
   tRNA(His) + ATP + L-Histidine => Diphosphate + AMP + L-Histidyl-tRNA(His)  (cytosol)
   Genes: ECS88_2690

9. Isoleucyl-tRNA synthetase, EC 6.1.1.5
   L-Isoleucine + ATP + tRNA(Ile) => Diphosphate + AMP + L-Isoleucyl-tRNA(Ile)  (cytosol)
   Genes: ECS88_0025

10. Leucyl-tRNA synthetase, EC 6.1.1.4
   ATP + L-Leucine + tRNA(Leu) => L-Leucyl-tRNA(Leu) + AMP + Diphosphate  (cytosol)
   Genes: ECS88_0684

11. Lysyl-tRNA synthetase, EC 6.1.1.6
   ATP + tRNA(Lys) + L-Lysine => AMP + Diphosphate + L-Lysine-tRNA (Lys)  (cytosol)
   Genes: ECS88_3170 or ECS88_3170

12. Methionyl-tRNA synthetase, EC 6.1.1.10
   ATP + L-Methionine + tRNA(Met) => Diphosphate + AMP + L-Methionyl-tRNA (Met)  (cytosol)
   Genes: ECS88_2256

13. Methionyl-tRNA formyltransferase, EC 2.1.2.9
   10-Formyltetrahydrofolate + L-Methionyl-tRNA (Met) => H+ + 5,6,7,8-Tetrahydrofolate + N-Formylmethionyl-tRNA  (cytosol)
   Genes: ECS88_3675

14. Phenylalanyl-tRNA synthetase, EC 6.1.1.20
   tRNA(Phe) + L-Phenylalanine + ATP => Diphosphate + AMP + L-Phenylalanyl-tRNA(Phe)  (cytosol)
   Genes: ECS88_1764 and ECS88_1765

15. Prolyl-tRNA synthetase, EC 6.1.1.15
   ATP + L-Proline + tRNA(Pro) => L-Prolyl-tRNA(Pro) + Diphosphate + AMP  (cytosol)
   Genes: ECS88_0206

16. Seryl-tRNA synthetase, EC 6.1.1.11
   tRNA(Ser) + L-Serine + ATP => Diphosphate + AMP + L-Seryl-tRNA(Ser)  (cytosol)
   Genes: ECS88_0924

17. Seryl-tRNA synthetase (selenocystein), EC 6.1.1.11
   ATP + L-Serine + tRNA(SeCys) => L-Seryl-tRNA(Sec) + Diphosphate + AMP  (cytosol)
   Genes: ECS88_0924

18. Selenocysteine synthase, EC 2.9.1.1
   Selenophosphate + L-Seryl-tRNA(Sec) => L-Selenocysteinyl-tRNA(Sec) + H+ + Phosphate  (cytosol)
   Genes: ECS88_4008

19. Threonyl-tRNA synthetase, EC 6.1.1.3
   tRNA(Thr) + ATP + L-Threonine => Diphosphate + AMP + L-Threonyl-tRNA(Thr)  (cytosol)
   Genes: ECS88_1769

20. Tryptophanyl-tRNA synthetase, EC 6.1.1.2
   L-Tryptophan + ATP + tRNA(Trp) => Diphosphate + AMP + L-Tryptophanyl-tRNA(Trp)  (cytosol)
   Genes: ECS88_3769

21. Tyrosyl-tRNA synthetase, EC 6.1.1.1
   L-Tyrosine + ATP + tRNA(Tyr) => AMP + Diphosphate + L-Tyrosyl-tRNA(Tyr)  (cytosol)
   Genes: ECS88_1685

22. Valyl-tRNA synthetase, EC 6.1.1.9
   tRNA(Val) + L-Valine + ATP => L-Valyl-tRNA(Val) + Diphosphate + AMP  (cytosol)
   Genes: ECS88_4845

Genes: ECS88_2960, ECS88_1935, ECS88_0958, ECS88_1924, ECS88_0526, ECS88_3675, ECS88_0716, ECS88_3976, ECS88_3977, ECS88_2690, ECS88_0025, ECS88_0684, ECS88_3170, ECS88_2256, ECS88_1764, ECS88_1765, ECS88_0206, ECS88_4008, ECS88_0924, ECS88_1769, ECS88_3769, ECS88_1685, ECS88_4845